Model Exported from COBRA Toolbox (BioSystemsUM/merlinv4_paper): Starch and sucrose metabolism
Organism: Toxoplasma gondii ME49
26 reactions and 25 genes.

- H2O + Isomaltose => D-Glucose + alpha-D-Glucose in the unknownCompartment1. Isomaltose 6-alpha-D-glucanohydrolase, encoded by TGME49_246690 or TGME49_283490 or TGME49_253030. Included by getKEGGModelForOrganism (using HMMs)
- H2O + Maltose <=> 2 D-Glucose in the unknownCompartment1. maltose glucohydrolase, encoded by TGME49_253030. Included by getKEGGModelForOrganism (using HMMs)
- ATP + D-Glucose <=> ADP + D-Glucose 6-phosphate in the unknownCompartment1. ATP:D-glucose 6-phosphotransferase, encoded by TGME49_265450. Included by getKEGGModelForOrganism (using HMMs)
- H2O + D-Glucose 6-phosphate <=> Orthophosphate + D-Glucose in the unknownCompartment1. D-Glucose-6-phosphate phosphohydrolase, encoded by TGME49_247360. Included by getKEGGModelForOrganism (using HMMs)
- H2O + Sucrose <=> D-Glucose + D-Fructose in the unknownCompartment1. sucrose glucohydrolase, encoded by TGME49_246690 or TGME49_283490 or TGME49_253030. Included by getKEGGModelForOrganism (using HMMs)
- H2O + alpha,alpha'-Trehalose 6-phosphate <=> D-Glucose + D-Glucose 6-phosphate in the unknownCompartment1. alpha,alpha-Trehalose-6-phosphate phosphoglucohydrolase, encoded by TGME49_246690 or TGME49_283490. Included by getKEGGModelForOrganism (using HMMs)
- D-Glucose 6-phosphate <=> D-Fructose 6-phosphate in the unknownCompartment1. D-glucose-6-phosphate aldose-ketose-isomerase, encoded by GPI [TGME49_283780]. Included by getKEGGModelForOrganism (using HMMs)
- ATP + D-Fructose <=> ADP + D-Fructose 6-phosphate in the unknownCompartment1. ATP:D-fructose 6-phosphotransferase, encoded by TGME49_265450 or TGME49_305030 or TGME49_250880. Included by getKEGGModelForOrganism (using HMMs)
- UDP-glucose + D-Fructose 6-phosphate <=> UDP + Sucrose 6'-phosphate in the unknownCompartment1. UDP-glucose:D-fructose-6-phosphate 2-alpha-D-glucosyltransferase, encoded by TGME49_209960 or TGME49_241860. Included by getKEGGModelForOrganism (using HMMs)
- H2O + Sucrose 6'-phosphate <=> Orthophosphate + Sucrose in the unknownCompartment1. sucrose-6F-phosphate phosphohydrolase, encoded by TGME49_217850. Included by getKEGGModelForOrganism (using HMMs)
- UDP-glucose + D-Fructose <=> UDP + Sucrose in the unknownCompartment1. UDP-glucose:D-fructose 2-alpha-D-glucosyltransferase, encoded by TGME49_209960. Included by getKEGGModelForOrganism (using HMMs)
- D-Glucose 1-phosphate <=> D-Glucose 6-phosphate in the unknownCompartment1. alpha-D-glucose 1,6-phosphomutase, encoded by GPM1 [TGME49_285980] or GPM2 [TGME49_318580]. Included by getKEGGModelForOrganism (using HMMs)
- H2O + 1-alpha-D-[(1->4)-alpha-D-Glucosyl](n-1)-alpha-D-glucopyranoside <=> alpha,alpha-Trehalose + Maltodextrin in the unknownCompartment1. 4-alpha-D-[(1->4)-alpha-D-glucano]trehalose glucanohydrolase (trehalose-producing), encoded by TGME49_316520 or TGME49_246690. Included by getKEGGModelForOrganism (using HMMs)
- H2O + alpha,alpha'-Trehalose 6-phosphate <=> Orthophosphate + alpha,alpha-Trehalose in the unknownCompartment1. Trehalose-6-phosphate phosphohydrolase, encoded by TGME49_297720. Included by getKEGGModelForOrganism (using HMMs)
- H2O + Maltodextrin <=> Maltose in the unknownCompartment1. maltodextrin maltohydrolase, encoded by TGME49_283490. Included by getKEGGModelForOrganism (using HMMs)
- Starch <=> Maltose + Dextrin in the unknownCompartment1. 1,4-alpha-D-Glucan maltohydrolase, encoded by TGME49_283490. Included by getKEGGModelForOrganism (using HMMs)
- H2O + UDP-glucose <=> D-Glucose 1-phosphate + UMP in the unknownCompartment1. UDP-glucose glucophosphohydrolase, encoded by TGME49_208710. Included by getKEGGModelForOrganism (using HMMs)
- UTP + D-Glucose 1-phosphate <=> Diphosphate + UDP-glucose in the unknownCompartment1. UTP:alpha-D-glucose-1-phosphate uridylyltransferase, encoded by TGME49_264780 or TGME49_218200. Included by getKEGGModelForOrganism (using HMMs)
- UDP-glucose + alpha-D-Glucose 6-phosphate <=> UDP + alpha,alpha'-Trehalose 6-phosphate in the unknownCompartment1. UDPglucose:D-glucose-6-phosphate 1-alpha-D-glucosyltransferase, encoded by TGME49_297720. Included by getKEGGModelForOrganism (using HMMs)
- ATP + D-Glucose 1-phosphate <=> Diphosphate + ADP-glucose in the unknownCompartment1. ATP:alpha-D-glucose-1-phosphate adenylyltransferase, encoded by TGME49_257960 or TGME49_216260. Included by getKEGGModelForOrganism (using HMMs)
- H2O + ADP-glucose <=> AMP + D-Glucose 1-phosphate in the unknownCompartment1. ADP-glucose glucose-1-phosphohydrolase, encoded by TGME49_282190 or TGME49_248810. Included by getKEGGModelForOrganism (using HMMs)
- CTP + D-Glucose 1-phosphate <=> Diphosphate + CDP-glucose in the unknownCompartment1. CTP:alpha-D-glucose-1-phosphate cytidylyltransferase, encoded by TGME49_257960. Included by getKEGGModelForOrganism (using HMMs)
- D-Glucose 1-phosphate + 3-Phospho-D-glyceroyl phosphate <=> 3-Phospho-D-glycerate + alpha-D-Glucose 1,6-bisphosphate in the unknownCompartment1. 3-phospho-D-glyceroyl-phosphate:alpha-D-glucose-1-phosphate 6-phosphotransferase, encoded by GPM2 [TGME49_318580]. Included by getKEGGModelForOrganism (using HMMs)
- Orthophosphate + Starch <=> D-Glucose 1-phosphate + Amylose in the unknownCompartment1. 1,4-alpha-D-Glucan:orthophosphate alpha-D-glucosyltransferase, encoded by TGME49_310670 or TGME49_271210 or TGME49_226910. Included by getKEGGModelForOrganism (using HMMs)
- D-Glucose 1-phosphate + ADP-glucose <=> ADP + alpha-Maltose 1-phosphate in the unknownCompartment1. ADP-alpha-D-glucose:alpha-D-glucose-1-phosphate 4-alpha-D-glucosyltransferase (configuration-retaining), encoded by TGME49_209960 or TGME49_241860. Included by getKEGGModelForOrganism (using HMMs)
- Amylose <=> Starch in the unknownCompartment1. 1,4-alpha-D-Glucan:1,4-alpha-D-glucan 6-alpha-D-(1,4-alpha-D-glucano)-transferase, encoded by TGME49_209960 or TGME49_316520. Included by getKEGGModelForOrganism (using HMMs)